2016_02_09_model (marichards/methanococcus): Pyrimidine Conversions
Organism: an organism or community that the file does not name
9 reactions and 7 genes.

1. P1,P4-Bis(5'-nucleosyl)-tetraphosphate nucleotidohydrolase (rxn00714[c0]), EC 3.6.1.17
   H2O + UppppU → UMP + UTP  (cytosol)
   Genes: mmp0331

2. UTP:ammonia ligase(ADP-forming) (rxn00410[c0]), EC 6.3.4.2
   ATP + NH3 + UTP ⇌ 2 H+ + Phosphate + ADP + CTP  (cytosol)
   Genes: mmp0893

3. UTP:ammonia ligase(ADP-forming) (rxn00412[c0]), EC 6.3.4.2
   H2O + ATP + L-Glutamine + UTP → 2 H+ + Phosphate + ADP + CTP + L-Glutamate  (cytosol)
   Genes: mmp0893

4. ATP:CMP phosphotransferase (rxn01219[c0]), EC 2.7.4.14
   ATP + dCMP ⇌ ADP + dCDP  (cytosol)
   Genes: mmp0626

5. ATP:CMP phosphotransferase (rxn00364[c0]), EC 2.7.4.14
   ATP + CMP ⇌ ADP + CDP  (cytosol)
   Genes: mmp0626

6. 5-Methylcytosine aminohydrolase (rxn01025[c0]), EC 3.5.4.1
   H+ + H2O + 5-Methylcytosine → NH3 + Thymine  (cytosol)
   Genes: mmp0869

7. ITP:cytidine 5'-phosphotransferase (rxn00707[c0]), EC 2.7.1.48
   ITP + Cytidine ⇌ CMP + IDP  (cytosol)
   Genes: mmp0626

8. 5,10-Methylenetetrahydromethanopterin dUMP C-methyltransferase (H4MPTdUMPm)
   dUMP + 5,10-Methylenetetrahydromethanopterin ⇌ dTMP + 7,8-Dihydromethanopterin  (cytosol)
   Genes: mmp1379 and mmp0986

9. ATP:dTMP phosphotransferase (rxn01513[c0]), EC 2.7.4.12, 2.7.4.9
   ATP + dTMP ⇌ ADP + dTDP  (cytosol)
   Genes: mmp1034

Genes: mmp0331, mmp0626, mmp0893, mmp1034, mmp0869, mmp1379, mmp0986